Path2Models BMID000000141331: Cyanoamino acid metabolism
Organism: Bifidobacterium animalis subsp. lactis (strain AD011)
5 reactions and 3 genes.
The model assigns no subsystems; reactions are grouped by the KEGG pathway of their KEGG reaction, so a group may be only a fragment of its pathway. Arrows are two-way because the pipeline did not curate directions.

- H2O + linamarin <-> beta-D-glucose + 2-hydroxy-2-methylpropanenitrile in the intracellular. RXN-5341.c (EC 3.2.1.21), encoded by BLA_0039 or BLA_0141 or BLA_0893. KEGG R10040.
- beta-D-glucose + (2R)-2-hydroxy-2-methylbutanenitrile <-> lotaustralin + H2O in the intracellular. RXN-9674.c (EC 3.2.1.21), encoded by BLA_0039 or BLA_0141 or BLA_0893. KEGG R10039.
- H2O + dhurrin <-> beta-D-glucose + (S)-4-hydroxymandelonitrile in the intracellular. RXN-9588.c (EC 3.2.1.-, 3.2.1.21), encoded by BLA_0039 or BLA_0141 or BLA_0893. KEGG R10035.
- H2O + (R)-amygdalin <-> (R)-prunasin + D-glucopyranose in the intracellular. amygdalin beta-glucosidase (EC 3.2.1.117, 3.2.1.21), encoded by BLA_0039 or BLA_0141 or BLA_0893. KEGG R02985.
- H2O + (R)-prunasin <-> mandelonitrile + D-glucopyranose in the intracellular. (R)-Prunasin beta-D-glucohydrolase (EC 3.2.1.118, 3.2.1.21), encoded by BLA_0039 or BLA_0141 or BLA_0893. KEGG R02558.